Arginine metabolism in an organism or community that the file does not name
Subsystem of A. niger genome-scale model (opencobra/cobratoolbox), a genome-scale metabolic model of an organism or community that the file does not name. It holds 6 reactions.

- L-Aspartate + ATP + L-Citrulline ⇌ AMP + Argininosuccinate + Pyrophosphate in the cytoplasm. Argininosuccinate synthase (EC 6.3.4.5), no gene assigned.
- Argininosuccinate ⇌ L-Arginine + Fumarate in the cytoplasm. Argininosuccinate lyase (EC 4.3.2.1), no gene assigned.
- L-Arginine + H2O → L-Ornithine + Urea in the cytoplasm. Arginase (argA) (EC 3.5.3.1), no gene assigned.
- 2-Oxoglutarate + L-Ornithine → L-Glutamate + L-Glutamate 5-semialdehyde in the cytoplasm. Ornithine transaminase (EC 2.6.1.13), no gene assigned.
- S-Adenosyl-L-methionine, S-Adenosyl-L-methionine; Acylcarnitine ⇌ CO2 + S-Adenosylmethioninamine in the cytoplasm. S-adenosylmethionine decarboxylase (EC 4.1.1.50), no gene assigned.
- 4-Guanidino-butanamide → 4-Guanidino-butanoate + NH3 in the cytoplasm. Amidase/acetamidase (EC 3.5.1.4), no gene assigned.